Pathway: Biosynthesis of unsaturated fatty acids - Streptomyces sp. Go-475
KEGG pathway stpg01040
Organism: Streptomyces sp. Go-475 (Prokaryotes > Bacteria > Actinomycetota > Streptomyces)
Projected from a reference pathway through KEGG orthologs, so not all of it need apply to this organism.
Only part of this genome's gene assignments is listed here.
Class: Metabolism > Lipid metabolism

## Reactions
* Palmitoyl-CoA => Hexadecanoic acid. Palmitoyl-CoA + H2O <=> CoA + Hexadecanoic acid (R01274, EC 3.1.2.20). Catalysed by acyl-CoA thioesterase II: tesB1 (C1703_04325), tesB2 (C1703_13890).
* Octadecanoyl-[acyl-carrier protein] => Oleoyl-[acyl-carrier protein]. Octadecanoyl-[acyl-carrier protein] + 2 Reduced ferredoxin + Oxygen + 2 H+ <=> Oleoyl-[acyl-carrier protein] + 2 Oxidized ferredoxin + 2 H2O (R03370, EC 1.14.19.2). Catalysed by acyl-[acyl-carrier protein] desaturase: desA1 (C1703_34155).
* Links Stearoyl-CoA and Oleoyl-CoA. Stearoyl-CoA + NADPH + H+ + Oxygen <=> Oleoyl-CoA + NADP+ + 2 H2O (R12048, EC 1.14.19.-). Catalysed by NADPH-dependent stearoyl-CoA 9-desaturase: desA2 (C1703_37970).
